AGORA 1.03 Leuconostoc gelidum JB7: Reactions with no subsystem
Organism: Leuconostoc gelidum JB7
8 reactions and 13 genes.

1. ATP synthase (four protons for one ATP) (ATPS4)
   ADP [cytosol] + 4 proton [extracellular space] + hydrogenphosphate [cytosol] → ATP [cytosol] + Water [cytosol] + 3 proton [cytosol]
   Genes: 1229756.3.peg.1693 and 1229756.3.peg.1694 and 1229756.3.peg.1695 and 1229756.3.peg.1696 and 1229756.3.peg.1697 and 1229756.3.peg.1698 and 1229756.3.peg.1699 and 1229756.3.peg.1700

2. cytochrome oxidase bd (ubiquinol-8: 2 protons) (CYTBD)
   2 proton [cytosol] + 0.5 O2 [cytosol] + Ubiquinol-8 [cytosol] → Water [cytosol] + 2 proton [extracellular space] + Ubiquinone-8 [cytosol]
   Genes: 1229756.3.peg.1333 and 1229756.3.peg.1334

3. hydrogenase (ubiquinone-8: 2 protons) (HYD1)
   Hydrogen [cytosol] + 2 proton [cytosol] + Ubiquinone-8 [cytosol] → 2 proton [extracellular space] + Ubiquinol-8 [cytosol]
   Genes: unknown genes and g.25724.CDS.1289

4. NADH dehydrogenase (ubiquinone-8 ) (NADH5)
   proton + Nicotinamide adenine dinucleotide - reduced + Ubiquinone-8 → Nicotinamide adenine dinucleotide + Ubiquinol-8  (cytosol)
   Genes: g.25724.CDS.790 or g.25724.CDS.1284

5. NADH dehydrogenase (demethylmenaquinone-8 & 0 protons) (NADH9)
   2-Demethylmenaquinone 8 + proton + Nicotinamide adenine dinucleotide - reduced → 2-Demethylmenaquinol 8 + Nicotinamide adenine dinucleotide  (cytosol)
   Genes: g.25724.CDS.790 or g.25724.CDS.1284

6. cytochrome oxidase bd (menaquinol-8: 2 protons) (CYTBD2)
   2 proton [cytosol] + Menaquinol 8 [cytosol] + 0.5 O2 [cytosol] → Water [cytosol] + 2 proton [extracellular space] + Menaquinone 8 [cytosol]
   Genes: 1229756.3.peg.1333 and 1229756.3.peg.1334

7. NADH dehydrogenase (menaquinone-8 & 0 protons) (NADH10)
   proton + Menaquinone 8 + Nicotinamide adenine dinucleotide - reduced → Menaquinol 8 + Nicotinamide adenine dinucleotide  (cytosol)
   Genes: g.25724.CDS.1284 or g.25724.CDS.790

8. biomass082
   0.0079397 10-Formyltetrahydrofolate + 0.0079397 2-Demethylmenaquinone 8 + 0.0079397 5-Methyltetrahydrofolate + 0.0079397 acyl carrier protein + 0.0018061 Peptidoglycan polymer (n subunits) + 0.0079397 Adenosylcobalamin + 0.0018061 Anteisoheptadecanoyllipoteichoic acid (n=24), linked, unsubstituted + 0.0018061 Anteisoheptadecanoyllipoteichoic acid (n=24), linked, N-acetyl-D-glucosamine + 0.0018061 Anteisoheptadecanoyllipoteichoic acid (n=24), linked, D-alanine substituted + 0.0018061 Anteisoheptadecanoyllipoteichoic acid (n=24), linked, glucose substituted + 0.26756 L-alanine + 0.0079397 S-Adenosyl-L-methionine + 0.1934 L-argininium(1+) + 0.14833 L-asparagine + 0.14833 L-aspartate(1-) + 41.2914 ATP + 0.0079397 calcium(2+) + 0.0079397 Chloride + 0.0085871 cardiolipin (tetraoctadecanoyl, n-C18:0) + 0.0085871 cardiolipin (14-methyl-hexadecanoyl, anteiso-C17) + 0.0085871 cardiolipin (15-methyl-hexadecanoyl, iso-C17) + 0.0079397 Coenzyme A + 0.0079397 Co2+ + 0.026124 CTP + 0.0079397 Cu2+ + 0.056954 L-cysteine + 0.017019 dATP + 0.0098577 dCTP + 0.0098577 dGTP + DNA replication + 0.017019 dTTP + 0.0079397 Flavin adenine dinucleotide oxidized + 0.0079397 Fe2+ + 0.0079397 Fe3+ + 0.26101 L-glutamine + 0.26101 L-glutamate(1-) + 0.40933 Glycine + 0.0018061 glycerol teichoic acid (n=45), linked, unsubstituted + 0.0018061 glycerol teichoic acid (n=45), linked, D-ala substituted + 0.0018061 glycerol teichoic acid (n=45), linked, glucose substituted + 0.0079397 Reduced glutathione + 0.042403 GTP + 41.257 proton + 0.081948 L-histidine + 0.0018061 Isoheptadecanoyllipoteichoic acid (n=24), linked, unsubstituted + 0.0018061 Isoheptadecanoyllipoteichoic acid (n=24), linked, N-acetyl-D-glucosamine + 0.0018061 Isoheptadecanoyllipoteichoic acid (n=24), linked, D-alanine substituted + 0.0018061 Isoheptadecanoyllipoteichoic acid (n=24), linked, glucose substituted + 0.27043 L-isoleucine + 0.0079397 potassium + 0.34746 L-leucine + 0.3237 L-lysinium(1+) + 0.1135 L-methionine + 0.0079397 magnesium + 0.0079397 Mn2+ + 0.0079397 Menaquinone 8 + 0.0079397 Nicotinamide adenine dinucleotide + 0.0079397 Nicotinamide adenine dinucleotide phosphate + 0.0085871 phosphatidylethanolamine (dioctadecanoyl, n-C18:0) + 0.0085871 Phosphatidylethanolamine (14-methyl-hexadecanoyl, anteiso-C17) + 0.0085871 Phosphatidylethanolamine (15-methyl-hexadecanoyl, iso-C17) + 0.0085871 Phosphatidylglycerol (dioctadecanoyl, n-C18:0) + 0.0085871 Phosphatidylglycerol (14-methyl-hexadecanoyl, anteiso-C17) + 0.0085871 Phosphatidylglycerol (15-methyl-hexadecanoyl, iso-C17) + 0.17619 L-phenylalanine + 0.0079397 Protoheme + 0.16103 L-proline + Protein biosynthesis + 0.0079397 Putrescine + 0.0079397 Pyridoxal 5-phosphate + 0.0079397 Ubiquinone-8 + 0.0079397 Riboflavin + RNA transcription + 0.21675 L-serine + 0.0079397 Siroheme + 0.0079397 sulfate + 0.0079397 Spermidine + 0.0018061 Stearoyllipoteichoic acid (n=24), linked, unsubstituted + 0.0018061 Stearoyllipoteichoic acid (n=24), linked, N-acetyl-D-glucosamine + 0.0018061 Stearoyllipoteichoic acid (n=24), linked, D-alanine substituted + 0.0018061 Stearoyllipoteichoic acid (n=24), linked, glucose substituted + 0.0018061 minor teichoic acid (acetylgalactosamine glucose phosphate, n=30) + 0.0079397 5,6,7,8-Tetrahydrofolate + 0.0079397 Thiamine diphosphate + 0.18684 L-threonine + 0.054496 L-tryptophan + 0.11104 L-tyrosine + 0.0018061 Undecaprenyl diphosphate + 0.028225 UTP + 0.30772 L-valine + 0.0079397 Zinc → 0.0072242 Peptidoglycan polymer (n-1 subunits) + 41.257 ADP + 0.0079397 apoprotein + Produced biomass + 0.0079397 Cobinamide + 0.0079397 5,6-Dimethylbenzimidazole + 45.354 Water + 41.2491 hydrogenphosphate + 0.1849 Diphosphate  (cytosol)